One subsystem of AGORA2 Enterococcus faecium 9730219 1, a genome-scale metabolic model of Enterococcus faecium 9730219 1, version 2.01: 6 reactions.

reaction | equation | compartment | EC | gene rule | PMID
Cobinamide adenyltransferase | ATP + Cobinamide + H+ ⇌ Adenosyl cobinamide + triphosphate(5-) | cytosol | 2.5.1.17 | - | -
Adenosyl cobinamide kinase | Adenosyl cobinamide + ATP → Adenosyl cobinamide phosphate + ADP + H+ | cytosol | 2.7.1.156 | - | -
Adenosyl cobinamide phosphate guanyltransferase | Adenosyl cobinamide phosphate + GTP + H+ → Adenosine-GDP-cobinamide + Diphosphate | cytosol | 2.7.1.156 | - | -
Adenosylcobalamin 5-phosphate synthase | Adenosine-GDP-cobinamide + N1-(alpha-D-ribosyl)-5,6-dimethylbenzimidazole → Adenosylcobalamin + GMP + H+ | cytosol | 3.1.3.73 | - | -
Oxygen Independent coproporphyrinogen-III oxidase | 2 S-Adenosyl-L-methionine + Coproporphyrinogen III → 2 CO2 + 2 5-Deoxyadenosine + 2 L-methionine + Protoporphyrinogen IX | cytosol | 1.3.99.22 | - | -
alpha-ribazole 5-phosphate phosphatase | N1-(5-Phospho-alpha-D-ribosyl)-5,6-dimethylbenzimidazole + H2O → phosphate + N1-(alpha-D-ribosyl)-5,6-dimethylbenzimidazole | cytosol | 3.1.3.- | - | -

Subsystem: Vitamin B12 metabolism